AGORA2 Enterococcus faecalis TX1346, a genome-scale metabolic model of Enterococcus faecalis TX1346: subsystems with one or two reactions

1. 3-cyano-L-alanine carboxy-lyase (3-aminopropiononitrile-forming)
   L-3-Cyanoalanine + 2 proton <=> 3-Aminopropiononitrile + Carbon dioxide  (cytosol)
   Genes: WP_033657893.1
2. (Z)-phenylacetaldehyde-oxime hydro-lyase
   (Z)-Phenylacetaldehyde oxime <=> Benzyl cyanide + Water  (cytosol)
   Genes: WP_002425416.1 or HMPREF9519_RS04030
Subsystem: Cyanoamino acid metabolism

1. 3-Hydroxypropionyl-CoA hydro-lyase
   3-hydroxypropanoyl-CoA(4-) <=> Water + acryloyl-CoA(4-)  (cytosol)
   Genes: WP_002357164.1
Subsystem: Carbon fixation pathways in prokaryotes

1. 4-Nitrophenyl phosphate phosphohydrolase, EC 3.1.3.1, 3.1.3.2, 3.1.3.41
   4-nitrophenyl phosphate(2-) + Water => proton + hydrogenphosphate + 4-Hydroxynitrobenzene, p-Nitrophenol  (cytosol)
   Genes: WP_002357548.1 or HMPREF9519_RS04350 or WP_033657725.1
Subsystem: Aminobenzoate degradation

1. acetyl-CoA:pseudotropine O-acetyltransferase
   Acetyl-CoA + Pseudotropine <=> Acetylpseudotropine + Coenzyme A  (cytosol)
   Genes: HMPREF9519_RS15955
2. acyl-CoA:pseudotropine O-acyltransferase
   Acyl coenzyme A + Pseudotropine <=> Coenzyme A + proton + O-Acylpseudotropine  (cytosol)
   Genes: HMPREF9519_RS15955
Subsystem: Tropane, piperidine and pyridine alkaloid biosynthesis

1. biuret amidohydrolase
   Biuret + Water <=> Allophanate + Ammonium  (cytosol)
   Genes: HMPREF9519_RS13175 or HMPREF9519_RS10680 or WP_002354981.1 or WP_002371656.1
2. Biuret amidohydrolase
   Biuret + Water + proton <=> Carbon dioxide + Ammonium + Urea  (cytosol)
   Genes: WP_002354981.1 or WP_002371656.1 or HMPREF9519_RS13175 or HMPREF9519_RS10680
Subsystem: Atrazine degradation

1. (3S)-citryl-CoA oxaloacetate-lyase (acetyl-CoA-forming)
   (3S)-Citryl-CoA <=> Acetyl-CoA + proton + Oxaloacetate  (cytosol)
   Genes: WP_002425439.1
2. methyloxaloacetate carboxy-lyase (2-oxobutanoate-forming)
   2-Oxobutanoate + Carbon dioxide <=> proton + Methyloxaloacetate  (cytosol)
   Genes: WP_002355778.1 or HMPREF9519_RS03785
Subsystem: C5-branched dibasic acid metabolism

1. Caffeate carboxy-lyase
   trans-caffeate + proton <=> 3,4-Dihydroxystyrene + Carbon dioxide  (cytosol)
   Genes: WP_033657893.1
Subsystem: Caffeine metabolism

1. 4-Carboxymethyl-4-methylbut-2-en-1,4-olide methylmutase
   4-Methylmuconolactone <=> 3-Methylmuconolactone  (cytosol)
   Genes: WP_002394946.1
Subsystem: Toluene degradation

1. 2,3-Dimethylmalate pyruvate-lyase
   2,3-Dimethylmalate <=> Propionate + Pyruvate  (cytosol)
   Genes: WP_002361188.1
Subsystem: Nicotine degradation

1. 2, 3-Dioxo-L-Gulonate Decarboxylase (L-Lyxonate-Forming), EC 4.1.1.-
   (4R,5S)-4,5,6-trihydroxy-2,3-dioxohexanoate + Water => Carbon dioxide + L-lyxonate  (cytosol)
   Genes: WP_033657893.1
2. 2, 3-Dioxo-L-Gulonate Decarboxylase (L-Xylonate-Forming), EC 4.1.1.-
   (4R,5S)-4,5,6-trihydroxy-2,3-dioxohexanoate + Water => Carbon dioxide + L-xylonate  (cytosol)
   Genes: WP_033657893.1
Subsystem: Vitamin C metabolism

1. geranyl-diphosphate diphosphate-lyase [(3R)-linalool-forming]
   Geranyl diphosphate + Water <=> (3R)-Linalool + Diphosphate  (cytosol)
   Genes: HMPREF9519_RS10930 or WP_002395668.1
2. geranial:NAD+ oxidoreductase
   Water + Nicotinamide adenine dinucleotide + trans-Citral <=> Geranic acid + 2 proton + Nicotinamide adenine dinucleotide - reduced  (cytosol)
   Genes: HMPREF9519_RS14275 or WP_002396104.1
Subsystem: Geraniol degradation

1. glutamyl-tRNA reductase, EC 1.2.1.70
   L-Glutamyl-tRNA(Glu) + proton + Nicotinamide adenine dinucleotide phosphate - reduced => L-Glutamate 1-semialdehyde + Nicotinamide adenine dinucleotide phosphate + tRNA (Glu)  (cytosol)
2. Glutamyl-tRNA synthetase, EC 6.1.1.17
   ATP + L-glutamate + tRNA (Glu) => AMP + L-Glutamyl-tRNA(Glu) + Diphosphate  (cytosol)
   Genes: HMPREF9519_RS07325
Subsystem: tRNA Charging

1. GTP Cyclohydrolase I, EC 3.5.4.16
   GTP + Water => 7,8-dihydroneopterin 3-triphosphate(4-) + Formate + proton  (cytosol)
   Genes: 749516.3.2041_1.peg
2. Tetrahydrobiopterin-4A-Carbinolamine Dehydratase
   4a-hydroxytetrahydrobiopterin => 6,7-dihydrobiopterin + Water  (cytosol)
   Genes: WP_002395602.1
Subsystem: Tetrahydrobiopterin metabolism

1. 2-Hydroxy-3-carboxy-6-oxo-7-methylocta-2,4-dienoate carboxy-lyase
   2-Hydroxy-3-carboxy-6-oxo-7-methylocta-2,4-dienoate + proton <=> 2-Hydroxy-6-oxo-7-methylocta-2,4-dienoate + Carbon dioxide  (cytosol)
   Genes: WP_033657893.1
Subsystem: Xylene degradation

1. Beta-Galactosidase, EC 3.2.1.23
   gibberellin A1(1-) + Water => GA2 + D-Galactose  (cytosol)
   Genes: WP_033657910.1 or HMPREF9519_RS12695
Subsystem: Glycosphingolipid metabolism

1. isochorismatase, EC 3.3.2.1
   Water + Isochorismate => 2,3-Dihydro-2,3-dihydroxybenzoate + Pyruvate  (cytosol)
   Genes: WP_002396005.1 or HMPREF9519_RS13045
Subsystem: Biosynthesis of siderophore group nonribosomal peptides

1. 3-deoxy-manno-octulosonate cytidylyltransferase, EC 2.7.7.38
   CTP + 3-Deoxy-D-manno-2-octulosonate => CMP-3-deoxy-D-manno-octulosonate + Diphosphate  (cytosol)
   Genes: WP_002359680.1 or HMPREF9519_RS15230
2. dTDP-4-dehydrorhamnose reductase, reversible, EC 1.1.1.133
   dTDP-4-dehydro-6-deoxy-L-mannose(2-) + proton + Nicotinamide adenine dinucleotide phosphate - reduced <=> dTDP-L-rhamnose + Nicotinamide adenine dinucleotide phosphate  (cytosol)
   Genes: HMPREF9519_RS12820 or HMPREF9519_RS12820
Subsystem: Lipopolysaccharide biosynthesis

1. [Protein]-L-serine epimerase
   Protein serine <=> [Protein]-D-serine  (cytosol)
   Genes: WP_002388806.1 or HMPREF9519_RS04925
2. ATP:protein-L-histidine N(pi)-phosphotransferase
   ATP + Protein histidine => ADP + proton + Protein N-pros-phosphohistidine  (cytosol)
   Genes: WP_002395219.1 or HMPREF9519_RS07020
Subsystem: Histone phosphorylation

1. cis-2-Methyl-5-isopropylhexa-2,5-dienal dehydrogenase
   cis-2-Methyl-5-isopropylhexa-2,5-dienal + Water + Nicotinamide adenine dinucleotide <=> cis-2-Methyl-5-isopropylhexa-2,5-dienoic acid + 2 proton + Nicotinamide adenine dinucleotide - reduced  (cytosol)
   Genes: WP_002396104.1 or HMPREF9519_RS14275
2. trans-2-Methyl-5-isopropylhexa-2,5-dienal dehydrogenase
   Water + Nicotinamide adenine dinucleotide + trans-2-Methyl-5-isopropylhexa-2,5-dienal <=> 2 proton + Nicotinamide adenine dinucleotide - reduced + trans-2-Methyl-5-isopropylhexa-2,5-dienoic acid  (cytosol)
   Genes: WP_002396104.1 or HMPREF9519_RS14275
Subsystem: Limonene and pinene degradation

1. N-Methyl-2-oxoglutaramate methylamidohydrolase
   Water + N-Methyl-2-oxoglutaramate <=> 2-Oxoglutarate + methylammonium  (cytosol)
   Genes: WP_002425492.1 or WP_002395960.1 or WP_002395056.1
Subsystem: Primary amine metabolism

1. 3-oxopropanoate synthase, EC 4.1.1.-
   Acetaldehyde + Carbon dioxide => proton + 3-oxopropanoate  (cytosol)
   Genes: WP_033657893.1
Subsystem: Chloroalkane and chloroalkene degradation

1. Oxaloacetate Decarboxylase, EC 1.1.1.38, 1.1.1.40, 4.1.1.-, 4.1.1.3
   proton + Oxaloacetate => Carbon dioxide + Pyruvate  (cytosol)
   Genes: HMPREF9519_RS07605 or HMPREF9519_RS07565 or HMPREF9519_RS07570 or HMPREF9519_RS07610 or (WP_002355778.1 or HMPREF9519_RS03785)
2. ATP:(R)-Glycerate 3-Phosphotransferase Ec:2.7.1.31
   ATP + D-glycerate => 3-Phospho-D-glycerate + ADP + proton  (cytosol)
   Genes: HMPREF9519_RS09535 or WP_002356517.1
Subsystem: Unassigned

1. Inorganic Diphosphatase, EC 3.6.1.1
   Water + Diphosphate => proton + 2 hydrogenphosphate  (cytosol)
   Genes: HMPREF9519_RS16200 or WP_002360265.1
Subsystem: Oxidative phosphorylation

1. RE1944, EC 2.3.1.65
   ATP + Lipoate <=> lipoyl-AMP(1-) + Diphosphate  (cytosol)
   Genes: HMPREF9519_RS03425 or HMPREF9519_RS08400
Subsystem: Lipoate metabolism

1. Hypotaurine:NAD+ Oxidoreductase
   Water + Hypotaurine + Nicotinamide adenine dinucleotide <=> proton + Nicotinamide adenine dinucleotide - reduced + Taurine  (cytosol)
   Genes: WP_002396038.1
2. L-arginine:taurine amidinotransferase
   L-arginine + Taurine <=> Ornithine + Taurocyamine  (cytosol)
   Genes: HMPREF9519_RS07670
Subsystem: Taurine and hypotaurine metabolism

1. ATP:Pantothenate 4-Phosphotransferase, EC 2.7.1.33
   N-[(R)-pantothenoyl]-L-cysteinate + ATP <=> N-((R)-4-Phosphopantothenoyl)-L-cysteine + ADP + proton  (cytosol)
   Genes: HMPREF9519_RS14860
Subsystem: CoA catabolism

1. Alcohol Dehydrogenase Bile Acid Biosynthesis
   Nicotinamide adenine dinucleotide + 5beta-cholestane-3alpha,7alpha,26-triol <=> proton + Nicotinamide adenine dinucleotide - reduced + 3alpha,7alpha-dihydroxy-5beta-cholestan-26-al  (cytosol)
   Genes: HMPREF9519_RS16090 or HMPREF9519_RS10425 or HMPREF9519_RS03800 or WP_002395975.1 or WP_002396314.1
Subsystem: Bile acid synthesis